AGORA2 Escherichia coli MP021017 11: NAD metabolism
Organism: Escherichia coli MP021017 11
22 reactions and 28 genes.

1. L-aspartate oxidase (ASPO1), EC 1.4.3.16
   L-aspartate + H2O + O2 => Hydrogen peroxide + Ammonium + Oxaloacetate  (cytosol)
   Genes: ECMP02101711_RS09525 or WP_001693022.1

2. L-aspartate oxidase (ASPO5), EC 1.4.3.16
   L-aspartate + Fumarate => H+ + Iminoaspartate + Succinate  (cytosol)

3. quinolinate synthase (QULNS), EC 4.1.99.-
   Dihydroxyacetone phosphate + Iminoaspartate => 2 H2O + phosphate + quinolinate(2-)  (cytosol)
   Genes: 1116065.3.778.peg

4. Nicotinate-Nucleotide Diphosphorylase (Carboxylating) (NNDPR), EC 2.4.2.19
   2 H+ + 5-Phospho-alpha-D-ribose 1-diphosphate + quinolinate(2-) => CO2 + Nicotinate D-ribonucleotide + Diphosphate  (cytosol)
   Genes: 1116065.3.209.peg

5. Nicotinate-Nucleotide Adenylyltransferase (NNATr), EC 2.7.7.1, 2.7.7.18
   ATP + H+ + Nicotinate D-ribonucleotide => Deamino-NAD+ + Diphosphate  (cytosol)
   Genes: 1116065.3.679_4.peg

6. NAD synthase (nh3) (NADS1), EC 6.3.1.5, 6.3.5.1
   ATP + Deamino-NAD+ + Ammonium => AMP + H+ + NAD+ + Diphosphate  (cytosol)
   Genes: 1116065.3.1968.peg

7. NAD Synthase (Glutamine-Hydrolysing) (NADS2), EC 6.3.5.1
   ATP + Deamino-NAD+ + L-glutamine + H2O => AMP + L-glutamate + H+ + NAD+ + Diphosphate  (cytosol)
   Genes: WP_001410836.1

8. Deamino-NAD+ Nucleotidohydrolase (r0584), EC 3.6.1.9
   Deamino-NAD+ + H2O <=> AMP + 2 H+ + Nicotinate D-ribonucleotide  (cytosol)
   Genes: WP_001689006.1

9. Nicotinate-nucleotide dimethylbenzimidazole phosphoribosyltransferase (NNDMBRT), EC 2.4.2.21
   5,6-Dimethylbenzimidazole + Nicotinate D-ribonucleotide => N1-(5-Phospho-alpha-D-ribosyl)-5,6-dimethylbenzimidazole + H+ + Nicotinate  (cytosol)
   Genes: WP_001166160.1 or ECMP02101711_RS12550

10. NAPRTase (NAPRT), EC 2.4.2.11
   H+ + Nicotinate + 5-Phospho-alpha-D-ribose 1-diphosphate => Nicotinate D-ribonucleotide + Diphosphate  (cytosol)
   Genes: ECMP02101711_RS18155 or WP_001295348.1

11. Nicotinate D-Ribonucleotide Phosphohydrolase (NT5C), EC 3.1.3.-, 3.1.3.5
   H2O + Nicotinate D-ribonucleotide => Nicotinate D-ribonucleoside + phosphate  (cytosol)
   Genes: ECMP02101711_RS20380

12. nucleotide phosphatase (NP1_r), EC 2.4.2.1
   H+ + Nicotinate + alpha-D-Ribose 1-phosphate <=> Nicotinate D-ribonucleoside + phosphate  (cytosol)
   Genes: ECMP02101711_RS22350 or (WP_001410720.1 or WP_000224877.1)

13. L-aspartate oxidase (ASPO6), EC 1.4.3.16
   L-aspartate + O2 => Hydrogen peroxide + H+ + Iminoaspartate  (cytosol)
   Genes: 1116065.3.2940.peg

14. NAD diphosphatase (NADDP), EC 3.6.1.22, 3.6.1.9
   H2O + NAD+ => AMP + 2 H+ + NMN  (cytosol)
   Genes: WP_001689006.1

15. nicotinamide-nucleotide adenylyltransferase (NMNAT), EC 2.7.7.1, 2.7.7.18
   ATP + H+ + NMN => NAD+ + Diphosphate  (cytosol)
   Genes: ECMP02101711_RS22320 or ECMP02101711_RS19625

16. NMN phosphatase (NMNPH), EC 3.1.3.2
   ADP + H+ + NMN => ATP + N-Ribosylnicotinamide  (cytosol)
   Genes: ECMP02101711_RS22320 or ECMP02101711_RS22160

17. Purine-Nucleoside Phosphorylase (PNP), EC 2.4.2.-, 2.4.2.1
   phosphate + N-Ribosylnicotinamide <=> H+ + Nicotinamide + alpha-D-Ribose 1-phosphate  (cytosol)
   Genes: ECMP02101711_RS22350 or (WP_000224877.1 or WP_001410720.1)

18. nicotinamidase (NNAM), EC 3.5.1.19
   H2O + Nicotinamide => Nicotinate + Ammonium  (cytosol)
   Genes: ECMP02101711_RS13775

19. NAD Kinase (NADK), EC 2.7.1.23
   ATP + NAD+ => ADP + H+ + NADP+  (cytosol)
   Genes: ECMP02101711_RS09355

20. NAD kinase (dTTP) (NADK2), EC 2.7.1.23
   dTTP + NAD+ => dTDP + H+ + NADP+  (cytosol)
   Genes: ECMP02101711_RS09355

21. NADP phosphatase (NADPPPS), EC 3.1.3.-, 3.1.3.1, 3.1.3.2
   H2O + NADP+ => NAD+ + phosphate  (cytosol)
   Genes: WP_001301338.1

22. NAD(P) transhydrogenase (B-specific) (THD1), EC 1.6.1.1
   NAD+ + NADPH <=> NADH + NADP+  (cytosol)
   Genes: (WP_001120810.1 or ECMP02101711_RS02400) or ECMP02101711_RS14815 or (ECMP02101711_RS14820 or WP_000014036.1)

Genes: ECMP02101711_RS09525, WP_001693022.1, 1116065.3.2940.peg, WP_001689006.1, ECMP02101711_RS09355, WP_001301338.1, 1116065.3.1968.peg, WP_001410836.1, ECMP02101711_RS18155, WP_001295348.1, ECMP02101711_RS22320, ECMP02101711_RS19625, ECMP02101711_RS22160, ECMP02101711_RS13775, 1116065.3.679_4.peg, WP_001166160.1, ECMP02101711_RS12550, 1116065.3.209.peg, ECMP02101711_RS22350, WP_001410720.1, WP_000224877.1, ECMP02101711_RS20380, 1116065.3.778.peg, WP_001120810.1, ECMP02101711_RS02400, ECMP02101711_RS14815, ECMP02101711_RS14820, WP_000014036.1